Path2Models BMID000000140681: Sesquiterpenoid and triterpenoid biosynthesis
Organism: Bacillus cereus (strain 03BB102)
3 reactions and 2 genes.
The model assigns no subsystems; reactions are grouped by the KEGG pathway of their KEGG reaction, so a group may be only a fragment of its pathway. Arrows are two-way because the pipeline did not curate directions.

1. squalene mutase (cyclizing) (MNXR7569_i), EC 5.4.99.17
   squalene ⇌ hop-22(29)-ene  (intracellular)
   Genes: BCA_3651 or MetaCyc_GH22_3601_MONOMER

2. squalene mutase (cyclizing) (MNXR7570_i), EC 4.2.1.129, 5.4.99.17
   H2O + squalene ⇌ hopan-22-ol  (intracellular)
   Genes: BCA_3651

3. 2-trans,6-trans-farnesol:NADP+ 1-oxidoreductase (MNXR7098_i), EC 1.1.1.216
   H(+) + (2E,6E)-farnesal + NADPH ⇌ (2E,6E)-farnesol + NADP(+)  (intracellular)